Pathway: Alanine, aspartate and glutamate metabolism - Thermus thermophilus HB8
KEGG pathway ttj00250
Organism: Thermus thermophilus HB8 (Prokaryotes > Bacteria > Deinococcota > Thermus)
The steps and any description are KEGG's general ones. This genome's genes are matched to them by orthology.
Class: Metabolism > Amino acid metabolism

## GABA (gamma-Aminobutyrate) shunt (module M00027, partly present)
(1) L-Glutamate => 4-Aminobutanoate. Reaction R00261. No gene is listed for this step.
(2) 4-Aminobutanoate <=> Succinate semialdehyde. 4-Aminobutanoate + 2-Oxoglutarate <=> Succinate semialdehyde + L-Glutamate (R01648, EC 2.6.1.19). Catalysed by 4-aminobutyrate aminotransferase: TTHA0862.
(3) Succinate semialdehyde => Succinate. Succinate semialdehyde + NAD+ + H2O <=> Succinate + NADH + H+ (R00713, EC 1.2.1.16). Catalysed by succinate-semialdehyde dehydrogenase / glutarate-semialdehyde dehydrogenase: TTHA0996. Alternatively: Succinate semialdehyde + NADP+ + H2O <=> Succinate + NADPH + H+ (R00714, EC 1.2.1.16, 1.2.1.79). Catalysed by succinate-semialdehyde dehydrogenase / glutarate-semialdehyde dehydrogenase: TTHA0996.

## Further reactions
* L-Glutamate <=> Ammonia + 2-Oxoglutarate. L-Glutamate + NAD+ + H2O <=> 2-Oxoglutarate + Ammonia + NADH + H+ (R00243, EC 1.4.1.3). Catalysed by glutamate dehydrogenase (NAD(P)+): TTHA1576, TTHA1577.
* L-Glutamate <=> Ammonia + 2-Oxoglutarate. L-Glutamate + NADP+ + H2O <=> 2-Oxoglutarate + Ammonia + NADPH + H+ (R00248, EC 1.4.1.13, 1.4.1.3). Catalysed by glutamate dehydrogenase (NAD(P)+): TTHA1576, TTHA1577; glutamate synthase (NADPH) large chain: TTHA1468.
* L-Glutamine + 2-Oxoglutarate => L-Glutamate. 2 L-Glutamate + NADP+ <=> L-Glutamine + 2-Oxoglutarate + NADPH + H+ (R00114, EC 1.4.1.13). Catalysed by glutamate synthase (NADPH) large chain: TTHA1468.
* L-Glutamate => L-Glutamine. ATP + L-Glutamate + Ammonia <=> ADP + Orthophosphate + L-Glutamine (R00253, EC 6.3.1.2). Catalysed by glutamine synthetase: TTHA1329.
* L-Glutamine => Ammonia + L-Glutamate. L-Glutamine + H2O <=> L-Glutamate + Ammonia (R00256, EC 3.5.1.2, 6.3.5.5). Catalysed by carbamoyl-phosphate synthase large subunit: TTHA0612; carbamoyl-phosphate synthase small subunit: TTHA0280; phosphoribosylformylglycinamidine synthase subunit PurQ / glutaminase: TTHA1517.
* L-Glutamine => Carbamoyl phosphate. 2 ATP + L-Glutamine + HCO3- + H2O <=> 2 ADP + Orthophosphate + L-Glutamate + Carbamoyl phosphate (R00575, EC 6.3.5.5). Catalysed by carbamoyl-phosphate synthase large subunit: TTHA0612; carbamoyl-phosphate synthase small subunit: TTHA0280.
* L-Glutamine => D-Glucosamine 6-phosphate. L-Glutamine + D-Fructose 6-phosphate <=> L-Glutamate + D-Glucosamine 6-phosphate (R00768, EC 2.6.1.16). Catalysed by glutamine---fructose-6-phosphate transaminase (isomerizing): TTHA1896, TTHA1439.
* L-Glutamine => 5-Phosphoribosylamine. 5-Phosphoribosylamine + Diphosphate + L-Glutamate <=> L-Glutamine + 5-Phospho-alpha-D-ribose 1-diphosphate + H2O (R01072, EC 2.4.2.14). Catalysed by amidophosphoribosyltransferase: TTHA1520.
* (S)-1-Pyrroline-5-carboxylate <=> L-Glutamate. (S)-1-Pyrroline-5-carboxylate + NAD+ + 2 H2O <=> L-Glutamate + NADH + H+ (R00707, EC 1.2.1.88). Catalysed by 1-pyrroline-5-carboxylate dehydrogenase: TTHA1578.
* (S)-1-Pyrroline-5-carboxylate <=> L-Glutamate. (S)-1-Pyrroline-5-carboxylate + NADP+ + 2 H2O <=> L-Glutamate + NADPH + H+ (R00708, EC 1.2.1.88). Catalysed by 1-pyrroline-5-carboxylate dehydrogenase: TTHA1578.
* Pyruvate => L-Alanine. L-Alanine + NAD+ + H2O <=> Pyruvate + Ammonia + NADH + H+ (R00396, EC 1.4.1.1). Catalysed by alanine dehydrogenase: TTHA1447, TTHA0216.
* L-Alanine => Pyruvate. L-Alanine + Glyoxylate <=> Pyruvate + Glycine (R00369, EC 2.6.1.44). Catalysed by alanine-glyoxylate transaminase / serine-glyoxylate transaminase / serine-pyruvate transaminase: TTHA0173.
* L-Aspartate <=> Oxaloacetate. L-Aspartate + 2-Oxoglutarate <=> Oxaloacetate + L-Glutamate (R00355, EC 2.6.1.1). Catalysed by aspartate aminotransferase: TTHA0046.
* L-Aspartate => Oxaloacetate. L-Aspartate + H2O + Oxygen <=> Oxaloacetate + Ammonia + Hydrogen peroxide (R00357, EC 1.4.3.16). Catalysed by L-aspartate oxidase: TTHA0983.
* L-Aspartate => N6-(1,2-Dicarboxyethyl)-AMP. GTP + IMP + L-Aspartate <=> GDP + Orthophosphate + N6-(1,2-Dicarboxyethyl)-AMP (R01135, EC 6.3.4.4). Catalysed by adenylosuccinate synthase: TTHA0222.
* N6-(1,2-Dicarboxyethyl)-AMP => Fumarate. N6-(1,2-Dicarboxyethyl)-AMP <=> Fumarate + AMP (R01083, EC 4.3.2.2). Catalysed by adenylosuccinate lyase: TTHA1513.
* L-Aspartate => N-Carbamoyl-L-aspartate. Carbamoyl phosphate + L-Aspartate <=> Orthophosphate + N-Carbamoyl-L-aspartate (R01397, EC 2.1.3.2). Catalysed by aspartate carbamoyltransferase catalytic subunit: TTHA0782.
* L-Aspartate => N-(L-Arginino)succinate. ATP + L-Citrulline + L-Aspartate <=> AMP + Diphosphate + N-(L-Arginino)succinate (R01954, EC 6.3.4.5). Catalysed by argininosuccinate synthase: TTHA0284.
* N-(L-Arginino)succinate => Fumarate. N-(L-Arginino)succinate <=> Fumarate + L-Arginine (R01086, EC 4.3.2.1). Catalysed by argininosuccinate lyase: TTHA0283.
